One subsystem of KBase model GCF_000265405.1, a genome-scale metabolic model of Belliella baltica DSM 15883: 83 reactions and 11 genes.
The model file names no subsystems; reactions are grouped by the subsystem or pathway that their identifiers have in BiGG, VMH, KEGG or MetaCyc, so a group may be only a fragment of its pathway.

1. Lysophospholipase L1 (2-acylglycerophosphoethanolamine, n-C16:1) (periplasm), EC 3.1.1.5
   H2O + 1-Acyl-sn-glycero-3-phosphoethanolamine hexadec-9-enoyl ⇌ H+ + Glycerophosphoethanolamine + hexadecenoate  (cytosol)
   Genes: BELBA_RS11410

2. Lysophospholipase L2 (2-acylglycerophosphoethanolamine, n-C12:0), EC 3.1.1.5
   H2O + 2-Acyl-sn-glycero-3-phosphoethanolamine dodecanoyl ⇌ H+ + Glycerophosphoethanolamine + ddca  (cytosol)
   Genes: BELBA_RS11410

3. Lysophospholipase L1 (2-acylglycerophosphoethanolamine, n-C18:1) (periplasm), EC 3.1.1.5
   H2O + L-2-Lysophosphatidylethanolamine ⇌ H+ + Glycerophosphoethanolamine + octadecenoate  (cytosol)
   Genes: BELBA_RS11410

4. Lysophospholipase L2 (2-acylglycerophosphoethanolamine, n-C16:0), EC 3.1.1.5
   H2O + 2-Acyl-sn-glycero-3-phosphoethanolamine (n-C16:0) ⇌ H+ + Palmitate + Glycerophosphoethanolamine  (cytosol)
   Genes: BELBA_RS11410

5. Lysophospholipase L1 (2-acylglycerophosphotidate, n-C16:0) (periplasm), EC 3.1.1.5
   H2O + 1-hexadecanoyl-sn-glycerol 3-phosphate ⇌ 2 H+ + Glycerol-3-phosphate + Palmitate  (cytosol)
   Genes: BELBA_RS11410

6. Lysophospholipase L2 (2-acylglycerophosphotidate, n-C12:0), EC 3.1.1.5
   H2O + 2-dodecanoyl-sn-glycerol 3-phosphate ⇌ 2 H+ + Glycerol-3-phosphate + ddca  (cytosol)
   Genes: BELBA_RS11410

7. Lysophospholipase L1 (2-acylglycerophosphotidate, n-C12:0) (periplasm), EC 3.1.1.5
   H2O + 1-dodecanoyl-sn-glycerol 3-phosphate ⇌ H+ + Glycerol-3-phosphate + ddca  (cytosol)
   Genes: BELBA_RS11410

8. Lysophospholipase L2 (2-acylglycerophosphotidate, n-C18:1), EC 3.1.1.5
   H2O + 2-octadec-11-enoyl-sn-glycerol 3-phosphate ⇌ 2 H+ + Glycerol-3-phosphate + octadecenoate  (cytosol)
   Genes: BELBA_RS11410

9. Glycerophosphodiester phosphodiesterase (Glycerophosphoglycerol), EC 3.1.4.46
   H2O + Glycerophosphoglycerol ⇌ H+ + Glycerol-3-phosphate + Glycerol  (cytosol)
   Genes: BELBA_RS01045 and BELBA_RS09070

10. Lysophospholipase L1 (2-acylglycerophosphotidate, n-C18:1) (periplasm), EC 3.1.1.5
   H2O + 1-octadec-11-enoyl-sn-glycerol 3-phosphate ⇌ 2 H+ + Glycerol-3-phosphate + octadecenoate  (cytosol)
   Genes: BELBA_RS11410

11. sn-Glycerol-3-phosphate:NADP+ 2-oxidoreductase, EC 1.1.1.94
   NADP + Glycerol-3-phosphate ⇌ NADPH + H+ + Glycerone-phosphate  (cytosol)
   Genes: BELBA_RS07995

12. sn-Glycerol-3-phosphate:NAD+ 2-oxidoreductase, EC 1.1.1.8, 1.1.1.94
   NAD + Glycerol-3-phosphate ⇌ NADH + H+ + Glycerone-phosphate  (cytosol)
   Genes: BELBA_RS07995

13. glycerol-3-phosphate acyltransferase (C18:0), EC 2.3.1.15
   H+ + Glycerol-3-phosphate + Octadecanoyl-ACP → ACP + 1-octadecanoyl-sn-glycerol 3-phosphate  (cytosol)
   Genes: BELBA_RS08000

14. Lysophospholipase L1 (2-acylglycerophosphotidate, n-C18:0) (periplasm), EC 3.1.1.5
   H2O + 1-octadecanoyl-sn-glycerol 3-phosphate ⇌ H+ + Glycerol-3-phosphate + ocdca  (cytosol)
   Genes: BELBA_RS11410

15. Lysophospholipase L2 (2-acylglycerophosphotidate, n-C18:0), EC 3.1.1.5
   H2O + 2-octadecanoyl-sn-glycerol 3-phosphate ⇌ 2 H+ + Glycerol-3-phosphate + ocdca  (cytosol)
   Genes: BELBA_RS11410

16. Lysophospholipase L2 (2-acylglycerophosphotidate, n-C16:1), EC 3.1.1.5
   H2O + 2-hexadec-9-enoyl-sn-glycerol 3-phosphate ⇌ 2 H+ + Glycerol-3-phosphate + hexadecenoate  (cytosol)
   Genes: BELBA_RS11410

17. glycerol-3-phosphate acyltransferase (C12:0), EC 2.3.1.15
   Glycerol-3-phosphate + Dodecanoyl-ACP → ACP + 1-dodecanoyl-sn-glycerol 3-phosphate  (cytosol)
   Genes: BELBA_RS08000

18. 1-tetradecanoyl-sn-glycerol 3-phosphate O-acyltransferase (n-C12:0), EC 2.3.1.51
   H+ + Dodecanoyl-ACP + 1-dodecanoyl-sn-glycerol 3-phosphate → ACP + 1,2-didodecanoyl-sn-glycerol 3-phosphate  (cytosol)
   Genes: BELBA_RS11900 and BELBA_RS18585 and BELBA_RS14165

19. CDP-diacylglycerol synthetase (n-C12:0), EC 2.7.7.41
   CTP + 1,2-didodecanoyl-sn-glycerol 3-phosphate ⇌ PPi + H+ + CDP-1,2-didodecanoylglycerol  (cytosol)
   Genes: BELBA_RS06140

20. Phosphatidylserine syntase (n-C12:0), EC 2.7.8.8
   L-Serine + CDP-1,2-didodecanoylglycerol → CMP + 2 H+ + phosphatidylserine didodecanoyl  (cytosol)
   Genes: BELBA_RS00600

21. Phosphatidylserine decarboxylase (n-C12:0), EC 4.1.1.65
   2 H+ + phosphatidylserine didodecanoyl ⇌ CO2 + phosphatidylethanolamine didodecanoyl  (cytosol)
   Genes: BELBA_RS06150

22. Lysophospholipase L2 (2-acylglycerophosphotidate, n-C16:0), EC 3.1.1.5
   H2O + 2-hexadecanoyl-sn-glycerol 3-phosphate ⇌ 2 H+ + Glycerol-3-phosphate + Palmitate  (cytosol)
   Genes: BELBA_RS11410

23. glycerol-3-phosphate acyltransferase (C14:0), EC 2.3.1.15
   Glycerol-3-phosphate + Myristoyl-ACP → ACP + 1-tetradecanoyl-sn-glycerol 3-phosphate  (cytosol)
   Genes: BELBA_RS08000

24. 1-tetradecanoyl-sn-glycerol 3-phosphate O-acyltransferase (n-C14:0), EC 2.3.1.51
   H+ + Myristoyl-ACP + 1-tetradecanoyl-sn-glycerol 3-phosphate → ACP + 1,2-ditetradecanoyl-sn-glycerol 3-phosphate  (cytosol)
   Genes: BELBA_RS11900 and BELBA_RS18585 and BELBA_RS14165

25. CDP-diacylglycerol synthetase (n-C14:0), EC 2.7.7.41
   CTP + 1,2-ditetradecanoyl-sn-glycerol 3-phosphate ⇌ PPi + H+ + CDP-1,2-ditetradecanoylglycerol  (cytosol)
   Genes: BELBA_RS06140

26. Phosphatidylserine syntase (n-C14:0), EC 2.7.8.8
   L-Serine + CDP-1,2-ditetradecanoylglycerol → CMP + 2 H+ + phosphatidylserine ditetradecanoyl  (cytosol)
   Genes: BELBA_RS00600

27. Phosphatidylserine decarboxylase (n-C14:0), EC 4.1.1.65
   2 H+ + phosphatidylserine ditetradecanoyl ⇌ CO2 + phosphatidylethanolamine ditetradecanoyl  (cytosol)
   Genes: BELBA_RS06150

28. Lysophospholipase L1 (2-acylglycerophosphotidate, n-C14:0) (periplasm), EC 3.1.1.5
   H2O + 1-tetradecanoyl-sn-glycerol 3-phosphate ⇌ H+ + Glycerol-3-phosphate + Myristic acid  (cytosol)
   Genes: BELBA_RS11410

29. glycerol-3-phosphate acyltransferase (C18:1), EC 2.3.1.15
   2 H+ + Glycerol-3-phosphate + Octadecenoyl-ACP → ACP + 1-octadec-11-enoyl-sn-glycerol 3-phosphate  (cytosol)
   Genes: BELBA_RS08000

30. 1-octadec-7-enoyl-sn-glycerol 3-phosphate O-acyltransferase (n-C18:1), EC 2.3.1.51
   H+ + Octadecenoyl-ACP + 1-octadec-11-enoyl-sn-glycerol 3-phosphate → ACP + 1,2-dioctadec-11-enoyl-sn-glycerol 3-phosphate  (cytosol)
   Genes: BELBA_RS18585 and BELBA_RS11900 and BELBA_RS14165

31. CDP-diacylglycerol synthetase (n-C18:1), EC 2.7.7.41
   CTP + 1,2-dioctadec-11-enoyl-sn-glycerol 3-phosphate ⇌ PPi + H+ + CDP-1,2-dioctadec-11-enoylglycerol  (cytosol)
   Genes: BELBA_RS06140

32. Phosphatidylserine syntase (n-C18:1), EC 2.7.8.8
   L-Serine + CDP-1,2-dioctadec-11-enoylglycerol → CMP + 2 H+ + phosphatidylserine dioctadec-11-enoyl  (cytosol)
   Genes: BELBA_RS00600

33. Phosphatidylserine decarboxylase (n-C18:1), EC 4.1.1.65
   2 H+ + phosphatidylserine dioctadec-11-enoyl ⇌ CO2 + phosphatidylethanolamine dioctadec-11-enoyl  (cytosol)
   Genes: BELBA_RS06150

34. Lysophospholipase L2 (2-acylglycerophosphotidate, n-C14:0), EC 3.1.1.5
   H2O + 2-tetradecanoyl-sn-glycerol 3-phosphate ⇌ 2 H+ + Glycerol-3-phosphate + Myristic acid  (cytosol)
   Genes: BELBA_RS11410

35. glycerol-3-phosphate acyltransferase (C14:1), EC 2.3.1.15
   2 H+ + Glycerol-3-phosphate + Tetradecenoyl-ACP → ACP + 1-tetradec-7-enoyl-sn-glycerol 3-phosphate  (cytosol)
   Genes: BELBA_RS08000

36. Lysophospholipase L1 (2-acylglycerophosphotidate, n-C14:1) (periplasm), EC 3.1.1.5
   H2O + 1-tetradec-7-enoyl-sn-glycerol 3-phosphate → 2 H+ + Glycerol-3-phosphate + tetradecenoate  (cytosol)
   Genes: BELBA_RS11410

37. glycerol-3-phosphate acyltransferase (C16:1), EC 2.3.1.15
   2 H+ + Glycerol-3-phosphate + Hexadecenoyl-ACP → ACP + 1-hexadec-9-enoyl-sn-glycerol 3-phosphate  (cytosol)
   Genes: BELBA_RS08000

38. 1-hexadec-7-enoyl-sn-glycerol 3-phosphate O-acyltransferase (n-C16:1), EC 2.3.1.51
   H+ + Hexadecenoyl-ACP + 1-hexadec-9-enoyl-sn-glycerol 3-phosphate → ACP + 1,2-dihexadec-9-enoyl-sn-glycerol 3-phosphate  (cytosol)
   Genes: BELBA_RS11900 and BELBA_RS18585 and BELBA_RS14165

39. CDP-diacylglycerol synthetase (n-C16:1), EC 2.7.7.41
   CTP + 1,2-dihexadec-9-enoyl-sn-glycerol 3-phosphate ⇌ PPi + H+ + CDP-1,2-dihexadec-9-enoylglycerol  (cytosol)
   Genes: BELBA_RS06140

40. Phosphatidylserine syntase (n-C16:1), EC 2.7.8.8
   L-Serine + CDP-1,2-dihexadec-9-enoylglycerol → CMP + 2 H+ + phosphatidylserine dihexadec-9-enoyl  (cytosol)
   Genes: BELBA_RS00600

41. Phosphatidylserine decarboxylase (n-C16:1), EC 4.1.1.65
   2 H+ + phosphatidylserine dihexadec-9-enoyl ⇌ CO2 + phosphatidylethanolamine dihexadec-9enoyl  (cytosol)
   Genes: BELBA_RS06150

42. Lysophospholipase L1 (2-acylglycerophosphotidate, n-C16:1) (periplasm), EC 3.1.1.5
   H2O + 1-hexadec-9-enoyl-sn-glycerol 3-phosphate ⇌ 2 H+ + Glycerol-3-phosphate + hexadecenoate  (cytosol)
   Genes: BELBA_RS11410

43. glycerol-3-phosphate acyltransferase (C16:0), EC 2.3.1.15
   2 H+ + Glycerol-3-phosphate + Palmitoyl-ACP → ACP + 1-hexadecanoyl-sn-glycerol 3-phosphate  (cytosol)
   Genes: BELBA_RS08000

44. 1-hexadecanoyl-sn-glycerol 3-phosphate O-acyltransferase (n-C16:0), EC 2.3.1.51
   H+ + Palmitoyl-ACP + 1-hexadecanoyl-sn-glycerol 3-phosphate → ACP + 1,2-dihexadecanoyl-sn-glycerol 3-phosphate  (cytosol)
   Genes: BELBA_RS11900 and BELBA_RS18585 and BELBA_RS14165

45. CDP-diacylglycerol synthetase (n-C16:0), EC 2.7.7.41
   CTP + 1,2-dihexadecanoyl-sn-glycerol 3-phosphate ⇌ PPi + H+ + CDP-1,2-dihexadecanoylglycerol  (cytosol)
   Genes: BELBA_RS06140

46. Phosphatidylserine syntase (n-C16:0), EC 2.7.8.8
   L-Serine + CDP-1,2-dihexadecanoylglycerol → CMP + 2 H+ + phosphatidylserine dihexadecanoyl  (cytosol)
   Genes: BELBA_RS00600

47. Phosphatidylserine decarboxylase (n-C16:0), EC 4.1.1.65
   2 H+ + phosphatidylserine dihexadecanoyl ⇌ CO2 + phosphatidylethanolamine dihexadecanoyl  (cytosol)
   Genes: BELBA_RS06150

48. Lysophospholipase L1 (2-acylglycerophosphoglycerol, n-C16:1) (periplasm), EC 3.1.1.5
   H2O + 1-Acyl-sn-glycero-3-phosphoglycerol hexadec-9-enoyl ⇌ H+ + Glycerophosphoglycerol + hexadecenoate  (cytosol)
   Genes: BELBA_RS11410

49. Lysophospholipase L2 (2-acylglycerophosphoglycerol, n-C12:0), EC 3.1.1.5
   H2O + 2-Acyl-sn-glycero-3-phosphoglycerol dodecanoyl ⇌ H+ + ddca + Glycerophosphoglycerol  (cytosol)
   Genes: BELBA_RS11410

50. Lysophospholipase L1 (2-acylglycerophosphoethanolamine, n-C12:0) (periplasm), EC 3.1.1.5
   H2O + 1-Acyl-sn-glycero-3-phosphoethanolamine dodecanoyl ⇌ H+ + Glycerophosphoethanolamine + ddca  (cytosol)
   Genes: BELBA_RS11410

51. Lysophospholipase L2 (2-acylglycerophosphoethanolamine, n-C18:1), EC 3.1.1.5
   H2O + 2-Acyl-sn-glycero-3-phosphoethanolamine octadec-11-enoyl ⇌ H+ + Glycerophosphoethanolamine + octadecenoate  (cytosol)
   Genes: BELBA_RS11410

52. Lysophospholipase L2 (2-acylglycerophosphoethanolamine, n-C14:0), EC 3.1.1.5
   H2O + 2-Acyl-sn-glycero-3-phosphoethanolamine tetradecanoyl ⇌ H+ + Glycerophosphoethanolamine + Myristic acid  (cytosol)
   Genes: BELBA_RS11410

53. Lysophospholipase L2 (2-acylglycerophosphoethanolamine, n-C18:0), EC 3.1.1.5
   H2O + 2-Acyl-sn-glycero-3-phosphoethanolamine (n-C18:0) ⇌ H+ + Glycerophosphoethanolamine + ocdca  (cytosol)
   Genes: BELBA_RS11410

54. Lysophospholipase L1 (2-acylglycerophosphoethanolamine, n-C14:0) (periplasm), EC 3.1.1.5
   H2O + 1-Acyl-sn-glycero-3-phosphoethanolamine tetradecanoyl ⇌ H+ + Glycerophosphoethanolamine + Myristic acid  (cytosol)
   Genes: BELBA_RS11410

55. sn-Glycero-3-phosphoethanolamine glycerophosphohydrolase, EC 3.1.4.2, 3.1.4.46
   H2O + Glycerophosphoethanolamine → H+ + Glycerol-3-phosphate + Aminoethanol  (cytosol)
   Genes: BELBA_RS01045 and BELBA_RS09070

56. Lysophospholipase L1 (2-acylglycerophosphoethanolamine, n-C16:0) (periplasm), EC 3.1.1.5
   H2O + 1-Acyl-sn-glycero-3-phosphoethanolamine hexadecanoyl ⇌ H+ + Palmitate + Glycerophosphoethanolamine  (cytosol)
   Genes: BELBA_RS11410

57. Lysophospholipase L1 (2-acylglycerophosphoglycerol, n-C16:0) (periplasm), EC 3.1.1.5
   H2O + 1-Acyl-sn-glycero-3-phosphoglycerol hexadecanoyl ⇌ H+ + Palmitate + Glycerophosphoglycerol  (cytosol)
   Genes: BELBA_RS11410

58. Lysophospholipase L2 (2-acylglycerophosphoglycerol, n-C16:0), EC 3.1.1.5
   H2O + 2-Acyl-sn-glycero-3-phosphoglycerol hexadecanoyl ⇌ H+ + Palmitate + Glycerophosphoglycerol  (cytosol)
   Genes: BELBA_RS11410

59. Lysophospholipase L1 (2-acylglycerophosphoglycerol, n-C18:0) (periplasm), EC 3.1.1.5
   H2O + 1-Acyl-sn-glycero-3-phosphoglycerol octadecanoyl ⇌ H+ + ocdca + Glycerophosphoglycerol  (cytosol)
   Genes: BELBA_RS11410

60. Lysophospholipase L2 (2-acylglycerophosphoglycerol, n-C18:0), EC 3.1.1.5
   H2O + 2-Acyl-sn-glycero-3-phosphoglycerol octadecanoyl ⇌ H+ + ocdca + Glycerophosphoglycerol  (cytosol)
   Genes: BELBA_RS11410

61. Phospholipase A2 (phosphatidylglycerol, n-C18:0) (periplasm), EC 3.1.1.4
   H+ + ocdca + 1-Acyl-sn-glycero-3-phosphoglycerol octadecanoyl → H2O + Phosphatidylglycerol dioctadecanoyl  (cytosol)

62. Lysophospholipase L1 (2-acylglycerophosphoglycerol, n-C14:1) (periplasm), EC 3.1.1.5
   H2O + 1-Acyl-sn-glycero-3-phosphoglycerol tetradec-7-enoyl ⇌ H+ + Glycerophosphoglycerol + tetradecenoate  (cytosol)
   Genes: BELBA_RS11410

63. Lysophospholipase L2 (2-acylglycerophosphoglycerol, n-C14:0), EC 3.1.1.5
   H2O + 2-Acyl-sn-glycero-3-phosphoglycerol tetradecanoyl ⇌ H+ + Glycerophosphoglycerol + Myristic acid  (cytosol)
   Genes: BELBA_RS11410

64. Lysophospholipase L2 (2-acylglycerophosphoglycerol, n-C18:1), EC 3.1.1.5
   H2O + 2-Acyl-sn-glycero-3-phosphoglycerol octadec-11-enoyl ⇌ H+ + Glycerophosphoglycerol + octadecenoate  (cytosol)
   Genes: BELBA_RS11410

65. Lysophospholipase L1 (2-acylglycerophosphoglycerol, n-C12:0) (periplasm), EC 3.1.1.5
   H2O + 1-Acyl-sn-glycero-3-phosphoglycerol dodecanoyl ⇌ H+ + ddca + Glycerophosphoglycerol  (cytosol)
   Genes: BELBA_RS11410

66. Lysophospholipase L1 (2-acylglycerophosphoglycerol, n-C14:0) (periplasm), EC 3.1.1.5
   H2O + 1-Acyl-sn-glycero-3-phosphoglycerol tetradecanoyl ⇌ H+ + Glycerophosphoglycerol + Myristic acid  (cytosol)
   Genes: BELBA_RS11410

67. Lysophospholipase L1 (2-acylglycerophosphoglycerol, n-C18:1) (periplasm), EC 3.1.1.5
   H2O + 1-Acyl-sn-glycero-3-phosphoglycerol octadec-11-enoyl ⇌ H+ + Glycerophosphoglycerol + octadecenoate  (cytosol)
   Genes: BELBA_RS11410

68. Lysophospholipase L2 (2-acylglycerophosphoglycerol, n-C16:1), EC 3.1.1.5
   H2O + 2-Acyl-sn-glycero-3-phosphoglycerol hexadec-9-enoyl ⇌ H+ + Glycerophosphoglycerol + hexadecenoate  (cytosol)
   Genes: BELBA_RS11410

69. Lysophospholipase L2 (2-acylglycerophosphoethanolamine, n-C16:1), EC 3.1.1.5
   H2O + 2-Acyl-sn-glycero-3-phosphoethanolamine hexadec-9-enoyl ⇌ H+ + Glycerophosphoethanolamine + hexadecenoate  (cytosol)
   Genes: BELBA_RS11410

70. Lysophospholipase L1 (2-acylglycerophosphoethanolamine, n-C14:1) (periplasm), EC 3.1.1.5
   H2O + 1-Acyl-sn-glycero-3-phosphoethanolamine tetradec-7-enoyl ⇌ H+ + Glycerophosphoethanolamine + tetradecenoate  (cytosol)
   Genes: BELBA_RS11410

71. 1-tetradec-7-enoyl-sn-glycerol 3-phosphate O-acyltransferase (n-C14:1), EC 2.3.1.51
   H+ + Tetradecenoyl-ACP + 1-tetradec-7-enoyl-sn-glycerol 3-phosphate → ACP + 1,2-ditetradec-7-enoyl-sn-glycerol 3-phosphate  (cytosol)
   Genes: BELBA_RS11900 and BELBA_RS18585 and BELBA_RS14165

72. CDP-diacylglycerol synthetase (n-C14:1), EC 2.7.7.41
   CTP + 1,2-ditetradec-7-enoyl-sn-glycerol 3-phosphate ⇌ PPi + H+ + CDP-1,2-ditetradec-7-enoylglycerol  (cytosol)
   Genes: BELBA_RS06140

73. Phosphatidylserine syntase (n-C14:1), EC 2.7.8.8
   L-Serine + CDP-1,2-ditetradec-7-enoylglycerol → CMP + 2 H+ + phosphatidylserine ditetradec-7-enoyl  (cytosol)
   Genes: BELBA_RS00600

74. Phosphatidylserine decarboxylase (n-C14:1), EC 4.1.1.65
   2 H+ + phosphatidylserine ditetradec-7-enoyl ⇌ CO2 + phosphatidylethanolamine ditetradec-7-enoyl  (cytosol)
   Genes: BELBA_RS06150

75. 1-octadecanoyl-sn-glycerol 3-phosphate O-acyltransferase (n-C18:0), EC 2.3.1.51
   2 H+ + Octadecanoyl-ACP + 1-octadecanoyl-sn-glycerol 3-phosphate → ACP + 1,2-dioctadecanoyl-sn-glycerol 3-phosphate  (cytosol)
   Genes: BELBA_RS18585 and BELBA_RS11900 and BELBA_RS14165

76. CDP-diacylglycerol synthetase (n-C18:0), EC 2.7.7.41
   CTP + 1,2-dioctadecanoyl-sn-glycerol 3-phosphate ⇌ PPi + H+ + CDP-1,2-dioctadecanoylglycerol  (cytosol)
   Genes: BELBA_RS06140

77. Phosphatidylserine syntase (n-C18:0), EC 2.7.8.8
   L-Serine + CDP-1,2-dioctadecanoylglycerol → CMP + 2 H+ + phosphatidylserine dioctadecanoyl  (cytosol)
   Genes: BELBA_RS00600

78. Phosphatidylserine decarboxylase (n-C18:0), EC 4.1.1.65
   2 H+ + phosphatidylserine dioctadecanoyl ⇌ CO2 + phosphatidylethanolamine dioctadecanoyl  (cytosol)
   Genes: BELBA_RS06150

79. sn-Glycero-3-phosphocholine glycerophosphohydrolase, EC 3.1.4.2, 3.1.4.46
   H2O + Glycerophosphocholine → H+ + Glycerol-3-phosphate + Choline  (cytosol)
   Genes: BELBA_RS01045 and BELBA_RS09070

80. Lysophospholipase L2 (2-acylglycerophosphoglycerol, n-C14:1), EC 3.1.1.5
   H2O + 2-Acyl-sn-glycero-3-phosphoglycerol tetradec-7-enoyl → H+ + Glycerophosphoglycerol + tetradecenoate  (cytosol)
   Genes: BELBA_RS11410

81. Lysophospholipase L2 (2-acylglycerophosphoethanolamine, n-C14:1), EC 3.1.1.5
   H2O + 2-Acyl-sn-glycero-3-phosphoethanolamine tetradec-7-enoyl → H+ + Glycerophosphoethanolamine + tetradecenoate  (cytosol)
   Genes: BELBA_RS11410

82. Lysophospholipase L1 (2-acylglycerophosphoethanolamine, n-C18:0) (periplasm), EC 3.1.1.5
   H2O + H+ + L-2-Lysophosphatidylethanolamine → Glycerophosphoethanolamine + ocdca  (cytosol)
   Genes: BELBA_RS11410

83. Lysophospholipase L2 (2-acylglycerophosphotidate, n-C14:1), EC 3.1.1.5
   H2O + 2-tetradec-7-enoyl-sn-glycerol 3-phosphate → 2 H+ + Glycerol-3-phosphate + tetradecenoate  (cytosol)
   Genes: BELBA_RS11410

Subsystem: Glycerophospholipid metabolism